One subsystem of SRR9275430.asm1 (Gibbons-Lab/2021_microbiome_course_data), a genome-scale metabolic model of an organism or community that the file does not name: 13 reactions and 13 genes.
The model file names no subsystems; reactions are grouped by the subsystem or pathway that their identifiers have in BiGG, VMH, KEGG or MetaCyc, so a group may be only a fragment of its pathway.

- Cellobiose + H2O <=> 2 D-Glucose in the cytosol. Beta-glucosidase (EC 3.2.1.21, 3.2.1.74), encoded by k141_18_20 or k141_27_5.
- H2O + Maltose 6'-phosphate <=> D-Glucose 6-phosphate + D-Glucose in the cytosol. Maltose 6  phosphate glucosidase (EC 3.2.1.122), no gene assigned.
- H2O + Sucrose 6-phosphate => Beta-D-fructose + D-Glucose 6-phosphate in the cytosol. FFSD_2, encoded by k141_12_25.
- 4 ADPglucose => 4 ADP + Glycogen 4 units linear glucan + 4 H+ in the cytosol. Glycogen synthase  ADPGlc   4 units, no gene assigned.
- Glycogen 4 units linear glucan => Branching glycogen 4 units in the cytosol. 1 4 alpha glucan branching enzyme  glyg4n   bglyg4n, encoded by k141_62_4.
- Branching glycogen 4 units + 4 Phosphate => 4 D-Glucose 1-phosphate in the cytosol. Glycogen phosphorylase  4 units, encoded by k141_5_2.
- Branching glycogen 4 units => Glycogen 4 units linear glucan in the cytosol. Glycogen debranching enzyme  bglyg4n   glyg4n, encoded by k141_35_28.
- Glycogen 4 units linear glucan + 4 Phosphate => 4 D-Glucose 1-phosphate in the cytosol. Glycogen phosphorylase  4 units, encoded by k141_5_2.
- Branching glycogen 4 units + H2O => Maltotetraose in the cytosol. Isoamylase, encoded by k141_35_28.
- ATP + Maltose <=> ADP + H+ + Alpha-maltose 1-phosphate in the cytosol. RXN-12960, encoded by k141_50_11.
- 2 Alpha-maltose 1-phosphate => Glycogen 4 units linear glucan + 2 Phosphate in the cytosol. Maltosyltransferase  4 units specific, encoded by k141_63_161.
- H2O + Maltose => 2 D-Glucose in the cytosol. Alpha glucosidase (EC 3.2.1.20), encoded by k141_12_73 or k141_70_27 or k141_73_19 or k141_73_21.
- Maltose + Phosphate => H2O + Maltose 6'-phosphate in the cytosol. MNXR86162, encoded by k141_71_17.

Genes: k141_18_20, k141_27_5, k141_12_25, k141_62_4, k141_5_2, k141_35_28, k141_50_11, k141_12_73, k141_70_27, k141_73_19, k141_73_21, k141_63_161, k141_71_17

Subsystem: Starch and sucrose metabolism